Organism: Bos taurus
Category: Metabolic

Description:
A triglyceride (TG, triacylglycerol, TAG, or triacylglyceride) is an ester derived from glycerol and three fatty acids. Triglycerides are the main constituents of body fat in humans and other animals, as well as vegetable fat. They are also present in the blood to enable the bidirectional transference of adipose fat and blood glucose from the liver, and are a major component of human skin oils (Wikipedia). De novo biosynthesis of triglycerides is also known as the phosphatidic acid pathway, and it is mainly associated with the liver and adipose tissue. All membrane-localized enzymes are coloured dark green in the image. First, dihydroxyacetone phosphate (or glycerone phosphate) from glycolysis is used by the cytosolic enzyme glycerol-3-phosphate dehydrogenase [NAD(+)] to synthesize sn-glycerol 3-phosphate. Second, the mitochondrial outer membrane enzyme glycerol-3-phosphate acyltransferase esterifies an acyl-group to the sn-1 position of sn-glycerol 3-phosphate to form 1-acyl-sn-glycerol 3-phosphate (lysophosphatidic acid or LPA). The next three steps are localized to the endoplasmic reticulum membrane. The enzyme 1-acyl-sn-glycerol-3-phosphate acyltransferase converts LPA into phosphatidic acid (1,2-diacyl-sn-glycerol 3-phosphate) by esterifying an acyl-group to the sn-2 position of the glycerol backbone. Next, magnesium-dependent phosphatidate phosphatase catalyzes the conversion of phosphatidic acid into diacylglycerol. Last, the enzyme diacylglycerol O-acyltransferase synthesizes triacylglycerol from diacylglycerol and a fatty acyl-CoA.

Reactions:
1. NADH + Dihydroxyacetone phosphate + Hydrogen Ion => NAD + Glycerol 3-phosphate; catalyst: Glycerol-3-phosphate dehydrogenase [NAD(+)], cytoplasmic (GPD1)
2. Tetradecanoyl-CoA + Glycerol 3-phosphate => Coenzyme A + LPA(14:0/0:0); catalyst: Dihydroxyacetone phosphate acyltransferase (GNPAT)
3. Transport: LPA(14:0/0:0) [Mitochondrial Outer Membrane] => LPA(14:0/0:0) [Endoplasmic Reticulum Membrane]
4. Gondoyl-CoA + LPA(14:0/0:0) => Coenzyme A + PA(14:0/20:1(11Z)); catalyst: 1-acyl-sn-glycerol-3-phosphate acyltransferase alpha (AGPAT1)
5. Water + PA(14:0/20:1(11Z)) => DG(14:0/20:1(11Z)/0:0) + Phosphate; catalyst: Lipin 1 (LPIN1)
6. DG(14:0/20:1(11Z)/0:0) + Docosadienoyl-CoA => Coenzyme A + TG(14:0/20:1(11Z)/22:2(13Z,16Z)); catalyst: Diacylglycerol O-acyltransferase 1 (DGAT1)

Linked pathways:
Glycolysis via Dihydroxyacetone phosphate

Proteins:
Glycerol-3-phosphate dehydrogenase [NAD(+)], cytoplasmic (GPD1, Q5EA88); Dihydroxyacetone phosphate acyltransferase (GNPAT, A4IF87); Lipin 1 (LPIN1, E1BPE8); Diacylglycerol O-acyltransferase 1 (DGAT1, Q8MK44); 1-acyl-sn-glycerol-3-phosphate acyltransferase alpha (AGPAT1, Q95JH2)

Metabolites:
Coenzyme A; DG(14:0/20:1(11Z)/0:0); Dihydroxyacetone phosphate; Docosadienoyl-CoA; Glycerol 3-phosphate; Gondoyl-CoA; Hydrogen Ion; LPA(14:0/0:0); NAD; NADH; PA(14:0/20:1(11Z)); Phosphate; TG(14:0/20:1(11Z)/22:2(13Z,16Z)); Tetradecanoyl-CoA; Water

Pathway: De Novo Triacylglycerol Biosynthesis TG(14:0/20:1(11Z)/22:2(13Z,16Z)) (SMP0072960, PW073976)